Tryptophan metabolism in Streptococcus anginosus CCUG 39159
Subsystem of AGORA2 Streptococcus anginosus CCUG 39159, a genome-scale metabolic model of Streptococcus anginosus CCUG 39159, version 2.01. It holds 7 reactions and 8 genes.

1. 5-Hydroxy-L-Tryptophan Decarboxy-Lyase (5HLTDL), EC 4.1.1.28
   5-hydroxy-L-tryptophan + H+ => CO2 + Serotonin  (cytosol)
   Genes: HMPREF1043_RS05870 or WP_003036032.1

2. 5-Hydroxykynurenamine Decarboxy-Lyase (5HXKYNDCL), EC 4.1.1.28
   5-hydroxykynurenine + H+ => 5-Hydroxykynurenamine + CO2  (cytosol)
   Genes: WP_003036032.1 or HMPREF1043_RS05870

3. Acetyl Coenzyme A C-Acetyltransferase (ACACT1r), EC 2.3.1.9
   2 Acetyl-CoA <=> Acetoacetyl-CoA + CoA  (cytosol)
   Genes: HMPREF1043_RS06760 or (WP_003036837.1 or HMPREF1043_RS06760)

4. 5-(2-Formylethyl)-4,6-dihydroxypicolinate: NADP+ Oxidoreductase (FEDHPNTOR)
   5-(beta-Formylethyl)-4,6-dihydroxypicolinate + H2O + NADP+ <=> 5-(beta-Carboxyethyl)-4,6-dihydroxypicolinate + 2 H+ + NADPH  (cytosol)
   Genes: HMPREF1043_RS00720 or WP_003033542.1

5. 5-(2-Formylethyl)-4,6-dihydroxypicolinate: NAD+ Oxidoreductase (FEDHPOR)
   5-(beta-Formylethyl)-4,6-dihydroxypicolinate + H2O + NAD+ <=> 5-(beta-Carboxyethyl)-4,6-dihydroxypicolinate + 2 H+ + NADH  (cytosol)
   Genes: HMPREF1043_RS00720 or WP_003033542.1

6. tryptophan synthase (indoleglycerol phosphate) (TRPS1), EC 4.2.1.20
   C-(3-Indolyl)-glycerol 3-phosphate + L-serine => Glyceraldehyde 3-phosphate + H2O + L-tryptophan  (cytosol)
   Genes: 1095729.3.262_11.peg or 1095729.3.263_11.peg

7. L-Tryptophan Decarboxy-Lyase (LTDCL), EC 4.1.1.28
   H+ + L-tryptophan => CO2 + Tryptamine  (cytosol)
   Genes: HMPREF1043_RS05870 or WP_003036032.1